Biotin metabolism in an organism or community that the file does not name
Subsystem of Genome-scale model of Yarrowia lipolytica (edkerk/YarrowiaLipolytica-GEM), a genome-scale metabolic model of an organism or community that the file does not name. It holds 4 reactions.

1. 8-amino-7-oxononanoate synthase (94), EC 2.3.1.47
   L-alanine + pimeloyl-CoA => 4 H+ + CoA + CO2 + 8-amino-7-oxononanoate  (cytoplasm)

2. dethiobiotin synthase (335), EC 6.3.3.3
   CO2 + ATP + 7,8-diaminononanoate <=> 3 H+ + phosphate + ADP + dethiobiotin  (cytoplasm)

3. biotin synthase (229)
   dethiobiotin + polysulphur <=> 2 H+ + biotin  (cytoplasm)

4. biotin-[acetyl-CoA-carboxylase] ligase (230), EC 6.2.1.11
   H+ + ATP + biotin => diphosphate + biotinyl-5'-AMP  (cytoplasm)